One subsystem of GECKO model of The Consensus Genome-Scale Metabolic Model of Yeast (SchubertP/DeleteriousGenes), a genome-scale metabolic model of Saccharomyces cerevisiae S288C: 16 reactions and 1 gene.

1. cardiolipin transport
   cardiolipin backbone [mitochondrial membrane] => cardiolipin backbone [cytoplasm]

2. carbon dioxide transport, cytoplasm-mitochondrial membrane
   CO2 [cytoplasm] <=> CO2 [mitochondrial membrane]

3. coenzyme A transport, mitochondrial membrane-cytoplasm
   CoA [mitochondrial membrane] + 0.317211 Mitochondrial coenzyme A transporter LEU5 [cytoplasm] => CoA [cytoplasm]
   Genes: LEU5 [YHR002W]

4. diglyceride (1-16:0, 2-16:1) transport, mitochondrial membrane-cytoplasm
   diglyceride (1-16:0, 2-16:1) [mitochondrial membrane] <=> diglyceride (1-16:0, 2-16:1) [cytoplasm]

5. diglyceride (1-16:0, 2-18:1) transport, mitochondrial membrane-cytoplasm
   diglyceride (1-16:0, 2-18:1) [mitochondrial membrane] <=> diglyceride (1-16:0, 2-18:1) [cytoplasm]

6. diglyceride (1-16:1, 2-16:1) transport, mitochondrial membrane-cytoplasm
   diglyceride (1-16:1, 2-16:1) [mitochondrial membrane] <=> diglyceride (1-16:1, 2-16:1) [cytoplasm]

7. diglyceride (1-16:1, 2-18:1) transport, mitochondrial membrane-cytoplasm
   diglyceride (1-16:1, 2-18:1) [mitochondrial membrane] <=> diglyceride (1-16:1, 2-18:1) [cytoplasm]

8. diglyceride (1-18:0, 2-16:1) transport, mitochondrial membrane-cytoplasm
   diglyceride (1-18:0, 2-16:1) [mitochondrial membrane] <=> diglyceride (1-18:0, 2-16:1) [cytoplasm]

9. diglyceride (1-18:1, 2-16:1) transport, mitochondrial membrane-cytoplasm
   diglyceride (1-18:1, 2-16:1) [mitochondrial membrane] <=> diglyceride (1-18:1, 2-16:1) [cytoplasm]

10. H2O transport, cytoplasm-mitochondrial membrane
   H2O [cytoplasm] <=> H2O [mitochondrial membrane]

11. palmitate transport, mitochondrial membrane-cytoplasm
   palmitate [mitochondrial membrane] <=> palmitate [cytoplasm]

12. palmitoleoyl-CoA transport, cytoplasm-mitochondrial membrane
   palmitoleoyl-CoA(4-) [cytoplasm] <=> palmitoleoyl-CoA(4-) [mitochondrial membrane]

13. stearate transport, mitochondrial membrane-cytoplasm
   stearate [mitochondrial membrane] <=> stearate [cytoplasm]

14. oleoyl-CoA transport, cytoplasm-mitochondrial membrane
   oleoyl-CoA [cytoplasm] <=> oleoyl-CoA [mitochondrial membrane]

15. phosphatidylglycerol transport
   phosphatidylglycerol backbone [mitochondrial membrane] => phosphatidylglycerol backbone [cytoplasm]

16. coenzyme A transport, mitochondrial membrane-cytoplasm (rev)
   CoA [cytoplasm] + 0.317211 Mitochondrial coenzyme A transporter LEU5 [cytoplasm] => CoA [mitochondrial membrane]
   Genes: LEU5 [YHR002W]

Subsystem: Transport [c, mm]